A KEGG organism pathway
Organism: Paenibacillus sp. FSL P4-0081 (Prokaryotes > Bacteria > Bacilli > Paenibacillus)
Projected from a reference pathway through KEGG orthologs, so not all of it need apply to this organism.

[Reaction sequence 1]
1) Nitrate <=> Nitrite. Nitrite + Acceptor + H2O <=> Nitrate + Reduced acceptor (R00798, EC 1.7.99.-). Catalysed by nitrate reductase / nitrite oxidoreductase, alpha subunit: narZ (P40081_08765); nitrate reductase / nitrite oxidoreductase, beta subunit: narH (P40081_08770); nitrate reductase gamma subunit: P40081_08780.
2) Nitrite => Ammonia. Ammonia + 3 NAD+ + 2 H2O <=> Nitrite + 3 NADH + 3 H+ (R00787, EC 1.7.1.4). Catalysed by nitrite reductase [NAD(P)H] small subunit: P40081_24865, P40081_18090; nitrite reductase [NAD(P)H] large subunit: P40081_24870, P40081_18085. Alternatively: Ammonia + 3 NADP+ + 2 H2O <=> Nitrite + 3 NADPH + 3 H+ (R00789, EC 1.7.1.4). Catalysed by nitrite reductase [NAD(P)H] small subunit: P40081_24865, P40081_18090; nitrite reductase [NAD(P)H] large subunit: P40081_24870, P40081_18085.

[Further reactions]
* Nitrogen => Ammonia. 16 ATP + Nitrogen + 8 Reduced ferredoxin + 8 H+ + 16 H2O <=> 16 Orthophosphate + 16 ADP + 8 Oxidized ferredoxin + 2 Ammonia + Hydrogen (R05185, EC 1.18.6.1). Catalysed by nitrogenase molybdenum-iron protein alpha chain: P40081_30950; nitrogenase iron protein NifH: nifH (P40081_30955); nitrogenase molybdenum-iron protein beta chain: P40081_30945.
* Nitrate => Nitrite. Nitrate + Hydroquinone <=> Nitrite + Quinone + H2O (R09497, EC 1.7.5.1). Catalysed by nitrate reductase / nitrite oxidoreductase, alpha subunit: narZ; nitrate reductase / nitrite oxidoreductase, beta subunit: narH; nitrate reductase gamma subunit: P40081_08780.
* Ammonia => L-Glutamine. ATP + L-Glutamate + Ammonia <=> ADP + Orthophosphate + L-Glutamine (R00253, EC 6.3.1.2). Catalysed by glutamine synthetase: P40081_10420, P40081_20750.
* L-Glutamate <=> Ammonia. L-Glutamate + NADP+ + H2O <=> 2-Oxoglutarate + Ammonia + NADPH + H+ (R00248, EC 1.4.1.13, 1.4.1.4). Catalysed by glutamate dehydrogenase (NADP+): P40081_16845; glutamate synthase (NADPH) large chain: P40081_06030; glutamate synthase (NADPH) small chain: P40081_02110, P40081_20520.
* L-Glutamine => L-Glutamate. 2 L-Glutamate + NADP+ <=> L-Glutamine + 2-Oxoglutarate + NADPH + H+ (R00114, EC 1.4.1.13). Catalysed by glutamate synthase (NADPH) large chain: P40081_06030; glutamate synthase (NADPH) small chain: P40081_02110, P40081_20520.
* CO2 => HCO3-. HCO3- + H+ <=> CO2 + H2O (R10092, EC 4.2.1.1). Catalysed by carbonic anhydrase: P40081_22080.
* Hydroxylamine => Ammonia. Ammonia + NAD+ + H2O <=> Hydroxylamine + NADH + H+ (R00143, EC 1.7.99.1). Catalysed by hydroxylamine reductase: P40081_35925.

[Other genes on the map]
* P40081_08805: nitrate/nitrite transporter [K02575]

This pathway is Nitrogen metabolism - Paenibacillus sp. FSL P4-0081.
KEGG pathway paen00910
Class: Metabolism > Energy metabolism

[Modules complete in this genome]
* Nitrogen fixation, nitrogen => ammonia (M00175)
